# Cardiolipin Biosynthesis CL(i-12:0/14:0/24:0/a-25:0) (SMP0310076)

Organism: Mus musculus
Category: Metabolite Pathway / Metabolic

## Description
Cardiolipin (CL) is an important component of the inner mitochondrial membrane where it constitutes about 20% of the total lipid composition. It is essential for the optimal function of numerous enzymes that are involved in mitochondrial energy metabolism (Wikipedia). Cardiolipin biosynthesis occurs mainly in the mitochondria, but there also exists an alternative synthesis route for CDP-diacylglycerol that takes place in the endoplasmic reticulum. This second route may supplement this pathway. All membrane-localized enzymes are coloured dark green in the image. First, dihydroxyacetone phosphate (or glycerone phosphate) from glycolysis is used by the cytosolic enzyme glycerol-3-phosphate dehydrogenase [NAD(+)] to synthesize sn-glycerol 3-phosphate. Second, the mitochondrial outer membrane enzyme glycerol-3-phosphate acyltransferase esterifies an acyl-group to the sn-1 position of sn-glycerol 3-phosphate to form 1-acyl-sn-glycerol 3-phosphate (lysophosphatidic acid or LPA). Third, the enzyme 1-acyl-sn-glycerol-3-phosphate acyltransferase converts LPA into phosphatidic acid (PA or 1,2-diacyl-sn-glycerol 3-phosphate) by esterifying an acyl-group to the sn-2 position of the glycerol backbone. PA is then transferred to the inner mitochondrial membrane to continue cardiolipin synthesis. Fourth, magnesium-dependent phosphatidate cytidylyltransferase catalyzes the conversion of PA into CDP-diacylglycerol. Fifth, CDP-diacylglycerol--glycerol-3-phosphate 3-phosphatidyltransferase synthesizes phosphatidylglycerophosphate (PGP). Sixth, phosphatidylglycerophosphatase and protein-tyrosine phosphatase dephosphorylates PGP to form phosphatidylglycerol (PG). Last, cardiolipin synthase catalyzes the synthesis of cardiolipin by transferring a phosphatidyl group from a second CDP-diacylglycerol to PG. It requires a divalent metal cation cofactor.

## References
PMID 3027100, PMID 3755721, PMID 3015943, PMID 1721057, PMID 16682971, PMID 16141072